# De Novo Triacylglycerol Biosynthesis TG(20:0/a-17:0/a-15:0) (SMP0140627)

Organism: Mus musculus
Category: Metabolite Pathway / Metabolic

## Description
A triglyceride (TG, triacylglycerol, TAG, or triacylglyceride) is an ester derived from glycerol and three fatty acids. Triglycerides are the main constituents of body fat in humans and other animals, as well as vegetable fat. They are also present in the blood to enable the bidirectional transference of adipose fat and blood glucose from the liver, and are a major component of human skin oils. (Wikipedia) De novo biosynthesis of triglycerides is also known as the phosphatidic acid pathway, and it is mainly associated with the liver and adipose tissue. All membrane-localized enzymes are coloured dark green in the image. First, dihydroxyacetone phosphate (or glycerone phosphate) from glycolysis is used by the cytosolic enzyme glycerol-3-phosphate dehydrogenase [NAD(+)] to synthesize sn-glycerol 3-phosphate. Second, the mitochondrial outer membrane enzyme glycerol-3-phosphate acyltransferase esterifies an acyl-group to the sn-1 position of sn-glycerol 3-phosphate to form 1-acyl-sn-glycerol 3-phosphate (lysophosphatidic acid or LPA). The next three steps are localized to the endoplasmic reticulum membrane. The enzyme 1-acyl-sn-glycerol-3-phosphate acyltransferase converts LPA into phosphatidic acid (1,2-diacyl-sn-glycerol 3-phosphate) by esterifying an acyl-group to the sn-2 position of the glycerol backbone. Next, magnesium-dependent phosphatidate phosphatase catalyzes the conversion of phosphatidic acid into diacylglycerol. Last, the enzyme diacylglycerol O-acyltransferase synthesizes triacylglycerol from diacylglycerol and a fatty acyl-CoA.

## Reactions among these elements
1. Dihydroxyacetone phosphate + NADH => Glycerol 3-phosphate + NAD; catalyst: Glycerol-3-phosphate dehydrogenase [NAD(+)], cytoplasmic (Gpd1)
2. Eicosanoyl-CoA + Glycerol 3-phosphate => Coenzyme A + LysoPA(20:0/0:0); catalyst: Glycerol-3-phosphate acyltransferase (Gpam)
3. LysoPA(20:0/0:0) + Anteisoheptadecanoyl-CoA => Coenzyme A + PA(20:0/a-17:0); catalyst: 1-Acyl-sn-glycerol-3-phosphate acyltransferase (Agpat2)
4. PA(20:0/a-17:0) + Water => DG(20:0/a-17:0/0:0) + Phosphate; catalyst: Phosphatidate phosphatase (Lpin1)
5. DG(20:0/a-17:0/0:0) + Anteisopentadecanoyl-CoA => TG(20:0/a-17:0/a-15:0) + Coenzyme A; catalyst: Diacylglycerol O-acyltransferase

## Proteins
Glycerol-3-phosphate dehydrogenase [NAD(+)], cytoplasmic (Gpd1, P13707); Glycerol-3-phosphate dehydrogenase [NAD(+)], cytoplasmic (Gpd1, Q5DTS5); Glycerol-3-phosphate acyltransferase; 1-acyl-sn-glycerol-3-phosphate acyltransferase

## Genes in the diagram
Gpam, Agpat1, Lpin1, Dgat1

## Metabolites
Anteisoheptadecanoyl-CoA; Anteisopentadecanoyl-CoA; Coenzyme A; DG(20:0/a-17:0/0:0); Dihydroxyacetone phosphate; Eicosanoyl-CoA; Glycerol 3-phosphate; Hydrogen Ion; LysoPA(20:0/0:0); NAD; NADH; PA(20:0/a-17:0); Phosphate; TG(20:0/a-17:0/a-15:0); Water

## References
PMID 3027100, PMID 3755721, PMID 3015943, PMID 1721057, PMID 16682971, PMID 16141072, PMID 9299423, PMID 14656967, PMID 15367102, PMID 11792863, PMID 11138012, PMID 9789033